Cell Envelope Biosynthesis in Escherichia coli str. K-12 substr. MG1655
Subsystem of SO4tex (BioSystemsUM/BioISO), a genome-scale metabolic model of Escherichia coli str. K-12 substr. MG1655. It holds 134 reactions and 53 genes.

- Acetoacetyl-ACP + H+ + NADPH ⇌ (3R)-3-Hydroxyacyl-[acyl-carrier protein] + NADP+ in the cytoplasm. 3-oxoacyl-[acyl-carrier-protein] reductase (n-C4:0) (EC 1.1.1.100), encoded by fabG [b1093].
- (3R)-3-Hydroxyacyl-[acyl-carrier protein] → But-2-enoyl-[acyl-carrier protein] + H2O in the cytoplasm. 3-hydroxyacyl-[acyl-carrier-protein] dehydratase (n-C4:0) (EC 4.2.1.58), encoded by fabA [b0954] or fabZ [b0180].
- But-2-enoyl-[acyl-carrier protein] + H+ + NADH → Butyryl-ACP (n-C4:0ACP) + NAD+ in the cytoplasm. enoyl-[acyl-carrier-protein] reductase (NADH) (n-C4:0) (EC 1.3.1.9), encoded by fabI [b1288].
- Butyryl-ACP (n-C4:0ACP) + H+ + Malonyl-[acyl-carrier protein] → 3-Oxohexanoyl-[acyl-carrier protein] + acyl carrier protein + CO2 in the cytoplasm. 3-oxoacyl-[acyl-carrier-protein] synthase (n-C6:0) (EC 2.3.1.41), encoded by fabF [b1095] or fabB [b2323].
- 3-Oxohexanoyl-[acyl-carrier protein] + H+ + NADPH ⇌ (R)-3-Hydroxyhexanoyl-[acyl-carrier protein] + NADP+ in the cytoplasm. 3-oxoacyl-[acyl-carrier-protein] reductase (n-C6:0) (EC 1.1.1.100), encoded by fabG [b1093].
- (R)-3-Hydroxyhexanoyl-[acyl-carrier protein] → H2O + trans-Hex-2-enoyl-[acyl-carrier protein] in the cytoplasm. 3-hydroxyacyl-[acyl-carrier-protein] dehydratase (n-C6:0) (EC 4.2.1.58), encoded by fabA [b0954] or fabZ [b0180].
- H+ + NADH + trans-Hex-2-enoyl-[acyl-carrier protein] → Hexanoyl-ACP (n-C6:0ACP) + NAD+ in the cytoplasm. enoyl-[acyl-carrier-protein] reductase (NADH) (n-C6:0) (EC 1.3.1.9), encoded by fabI [b1288].
- H+ + Hexanoyl-ACP (n-C6:0ACP) + Malonyl-[acyl-carrier protein] → 3-Oxooctanoyl-[acyl-carrier protein] + acyl carrier protein + CO2 in the cytoplasm. 3-oxoacyl-[acyl-carrier-protein] synthase (n-C8:0) (EC 2.3.1.41), encoded by fabB [b2323] or fabF [b1095].
- 3-Oxooctanoyl-[acyl-carrier protein] + H+ + NADPH ⇌ (R)-3-Hydroxyoctanoyl-[acyl-carrier protein] + NADP+ in the cytoplasm. 3-oxoacyl-[acyl-carrier-protein] reductase (n-C8:0) (EC 1.1.1.100), encoded by fabG [b1093].
- (R)-3-Hydroxyoctanoyl-[acyl-carrier protein] → H2O + trans-Oct-2-enoyl-[acyl-carrier protein] in the cytoplasm. 3-hydroxyacyl-[acyl-carrier-protein] dehydratase (n-C8:0) (EC 4.2.1.58), encoded by fabA [b0954] or fabZ [b0180].
- H+ + NADH + trans-Oct-2-enoyl-[acyl-carrier protein] → NAD+ + Octanoyl-ACP (n-C8:0ACP) in the cytoplasm. enoyl-[acyl-carrier-protein] reductase (NADH) (n-C8:0) (EC 1.3.1.9), encoded by fabI [b1288].
- H+ + Malonyl-[acyl-carrier protein] + Octanoyl-ACP (n-C8:0ACP) → 3-Oxodecanoyl-[acyl-carrier protein] + acyl carrier protein + CO2 in the cytoplasm. 3-oxoacyl-[acyl-carrier-protein] synthase (n-C10:0) (EC 2.3.1.41), encoded by fabB [b2323] or fabF [b1095].
- 3-Oxodecanoyl-[acyl-carrier protein] + H+ + NADPH ⇌ (R)-3-Hydroxydecanoyl-[acyl-carrier protein] + NADP+ in the cytoplasm. 3-oxoacyl-[acyl-carrier-protein] reductase (n-C10:0) (EC 1.1.1.100), encoded by fabG [b1093].
- (R)-3-Hydroxydecanoyl-[acyl-carrier protein] → H2O + trans-Dec-2-enoyl-[acyl-carrier protein] in the cytoplasm. 3-hydroxyacyl-[acyl-carrier-protein] dehydratase (n-C10:0) (EC 4.2.1.60), encoded by fabA [b0954] or fabZ [b0180].
- H+ + NADH + trans-Dec-2-enoyl-[acyl-carrier protein] → Decanoyl-ACP (n-C10:0ACP) + NAD+ in the cytoplasm. enoyl-[acyl-carrier-protein] reductase (NADH) (n-C10:0) (EC 1.3.1.9), encoded by fabI [b1288].
- Decanoyl-ACP (n-C10:0ACP) + H+ + Malonyl-[acyl-carrier protein] → 3-Oxododecanoyl-[acyl-carrier protein] + acyl carrier protein + CO2 in the cytoplasm. 3-oxoacyl-[acyl-carrier-protein] synthase (n-C12:0) (EC 2.3.1.41), encoded by fabF [b1095] or fabB [b2323].
- 3-Oxododecanoyl-[acyl-carrier protein] + H+ + NADPH ⇌ (R)-3-Hydroxydodecanoyl-[acyl-carrier protein] + NADP+ in the cytoplasm. 3-oxoacyl-[acyl-carrier-protein] reductase (n-C12:0) (EC 1.1.1.100), encoded by fabG [b1093].
- (R)-3-Hydroxydodecanoyl-[acyl-carrier protein] → H2O + trans-Dodec-2-enoyl-[acyl-carrier protein] in the cytoplasm. 3-hydroxyacyl-[acyl-carrier-protein] dehydratase (n-C12:0) (EC 4.2.1.61), encoded by fabZ [b0180] or fabA [b0954].
- H+ + NADH + trans-Dodec-2-enoyl-[acyl-carrier protein] → Dodecanoyl-ACP (n-C12:0ACP) + NAD+ in the cytoplasm. enoyl-[acyl-carrier-protein] reductase (NADH) (n-C12:0) (EC 1.3.1.9), encoded by fabI [b1288].
- Dodecanoyl-ACP (n-C12:0ACP) + H+ + Malonyl-[acyl-carrier protein] → 3-Oxotetradecanoyl-[acyl-carrier protein] + acyl carrier protein + CO2 in the cytoplasm. 3-oxoacyl-[acyl-carrier-protein] synthase (n-C14:0) (EC 2.3.1.41), encoded by fabB [b2323] or fabF [b1095].
- 3-Oxotetradecanoyl-[acyl-carrier protein] + H+ + NADPH ⇌ (R)-3-Hydroxytetradecanoyl-[acyl-carrier protein] + NADP+ in the cytoplasm. 3-oxoacyl-[acyl-carrier-protein] reductase (n-C14:0) (EC 1.1.1.100), encoded by fabG [b1093].
- (R)-3-Hydroxytetradecanoyl-[acyl-carrier protein] → H2O + trans-Tetradec-2-enoyl-[acyl-carrier protein] in the cytoplasm. 3-hydroxyacyl-[acyl-carrier-protein] dehydratase (n-C14:0) (EC 4.2.1.61), encoded by fabA [b0954] or fabZ [b0180].
- H+ + NADH + trans-Tetradec-2-enoyl-[acyl-carrier protein] → Myristoyl-ACP (n-C14:0ACP) + NAD+ in the cytoplasm. enoyl-[acyl-carrier-protein] reductase (NADH) (n-C14:0) (EC 1.3.1.9), encoded by fabI [b1288].
- H+ + Malonyl-[acyl-carrier protein] + Myristoyl-ACP (n-C14:0ACP) → 3-Oxohexadecanoyl-[acyl-carrier protein] + acyl carrier protein + CO2 in the cytoplasm. 3-oxoacyl-[acyl-carrier-protein] synthase (n-C16:0) (EC 2.3.1.41), encoded by fabB [b2323] or fabF [b1095].
- 3-Oxohexadecanoyl-[acyl-carrier protein] + H+ + NADPH ⇌ R-3-hydroxypalmitoyl-[acyl-carrier protein] + NADP+ in the cytoplasm. 3-oxoacyl-[acyl-carrier-protein] reductase (n-C16:0) (EC 1.1.1.100), encoded by fabG [b1093].
- R-3-hydroxypalmitoyl-[acyl-carrier protein] → H2O + trans-Hexadec-2-enoyl-[acyl-carrier protein] in the cytoplasm. 3-hydroxyacyl-[acyl-carrier-protein] dehydratase (n-C16:0) (EC 4.2.1.61), encoded by fabA [b0954] or fabZ [b0180].
- H+ + NADH + trans-Hexadec-2-enoyl-[acyl-carrier protein] → NAD+ + Palmitoyl-ACP (n-C16:0ACP) in the cytoplasm. enoyl-[acyl-carrier-protein] reductase (NADH) (n-C16:0) (EC 1.3.1.9), encoded by fabI [b1288].
- H+ + Malonyl-[acyl-carrier protein] + Palmitoyl-ACP (n-C16:0ACP) → 3-Oxooctadecanoyl-[acyl-carrier protein] + acyl carrier protein + CO2 in the cytoplasm. 3-oxoacyl-[acyl-carrier-protein] synthase (n-C18:0) (EC 2.3.1.41), encoded by fabF [b1095] or fabB [b2323].
- 3-Oxooctadecanoyl-[acyl-carrier protein] + H+ + NADPH ⇌ (R)-3-Hydroxyoctadecanoyl-[acyl-carrier protein] + NADP+ in the cytoplasm. 3-oxoacyl-[acyl-carrier-protein] reductase (n-C18:0) (EC 1.1.1.100), encoded by fabG [b1093].
- (R)-3-Hydroxyoctadecanoyl-[acyl-carrier protein] → H2O + trans-octadec-2-enoyl-[acyl-carrier protein] in the cytoplasm. 3-hydroxyacyl-[acyl-carrier-protein] dehydratase (n-C18:0) (EC 4.2.1.61), encoded by fabA [b0954] or fabZ [b0180].
- H+ + NADH + trans-octadec-2-enoyl-[acyl-carrier protein] → NAD+ + Octadecanoyl-ACP (n-C18:0ACP) in the cytoplasm. enoyl-[acyl-carrier-protein] reductase (NADH) (n-C18:0) (EC 1.3.1.9), encoded by fabI [b1288].
- H+ + NADPH + trans-octadec-2-enoyl-[acyl-carrier protein] → NADP+ + Octadecanoyl-ACP (n-C18:0ACP) in the cytoplasm. enoyl-[acyl-carrier-protein] reductase (NADPH) (n-C18:0) (EC 1.3.1.10), encoded by fabI [b1288].
- acyl carrier protein + ATP + tetradecanoate (n-C14:0) → AMP + Myristoyl-ACP (n-C14:0ACP) + Diphosphate in the cytoplasm. acyl-[acyl-carrier-protein] synthetase (n-C14:0) (EC 6.2.1.20), encoded by aas [b2836] and acpP [b1094].
- H2O + Myristoyl-ACP (n-C14:0ACP) → acyl carrier protein + H+ + tetradecanoate (n-C14:0) in the cytoplasm. fatty-acyl-ACP hydrolase (EC 3.1.2.14), encoded by acpH [b0404].
- acyl carrier protein + ATP + tetradecenoate (n-C14:1) → AMP + Diphosphate + cis-tetradec-7-enoyl-[acyl-carrier protein] (n-C14:1) in the cytoplasm. acyl-[acyl-carrier-protein] synthetase  (n-C14:1) (EC 6.2.1.20), encoded by aas [b2836] and acpP [b1094].
- H+ + Malonyl-[acyl-carrier protein] + cis-tetradec-7-enoyl-[acyl-carrier protein] (n-C14:1) → 3-oxo-cis-palm-9-eoyl-[acyl-carrier protein] + acyl carrier protein + CO2 in the cytoplasm. 3-oxoacyl-[acyl-carrier-protein] synthase (n-C16:1) (EC 2.3.1.41), encoded by fabB [b2323].
- 3-oxo-cis-palm-9-eoyl-[acyl-carrier protein] + H+ + NADPH → (R)-3-hydroxy-cis-palm-9-eoyl-[acyl-carrier protein] + NADP+ in the cytoplasm. 3-oxoacyl-[acyl-carrier-protein] reductase (n-C16:1) (EC 1.1.1.100), encoded by fabG [b1093].
- (R)-3-hydroxy-cis-palm-9-eoyl-[acyl-carrier protein] → H2O + trans-3-cis-9-palmitoleoyl-[acyl-carrier protein] in the cytoplasm. 3-hydroxyacyl-[acyl-carrier-protein] dehydratase (n-C16:1) (EC 4.2.1.61), encoded by fabZ [b0180] or fabA [b0954].
- H+ + NADH + trans-3-cis-9-palmitoleoyl-[acyl-carrier protein] → cis-hexadec-9-enoyl-[acyl-carrier protein] (n-C16:1) + NAD+ in the cytoplasm. enoyl-[acyl-carrier-protein] reductase (NADH) (n-C16:1) (EC 1.3.1.9), encoded by fabI [b1288].
- H+ + cis-hexadec-9-enoyl-[acyl-carrier protein] (n-C16:1) + Malonyl-[acyl-carrier protein] → 3-oxo-cis-vacc-11-enoyl-[acyl-carrier protein] + acyl carrier protein + CO2 in the cytoplasm. 3-oxoacyl-[acyl-carrier-protein] synthase (n-C18:1) (EC 2.3.1.41), encoded by fabF [b1095].
- 3-oxo-cis-vacc-11-enoyl-[acyl-carrier protein] + H+ + NADPH → (R)-3-hydroxy-cis-vacc-11-enoyl-[acyl-carrier protein] + NADP+ in the cytoplasm. 3-oxoacyl-[acyl-carrier-protein] reductase (n-C18:1) (EC 1.1.1.100), encoded by fabG [b1093].
- (R)-3-hydroxy-cis-vacc-11-enoyl-[acyl-carrier protein] → H2O + trans-3-cis-11-vacceoyl-[acyl-carrier protein] in the cytoplasm. 3-hydroxyacyl-[acyl-carrier-protein] dehydratase (n-C18:1) (EC 4.2.1.61), encoded by fabA [b0954] or fabZ [b0180].
- H+ + NADH + trans-3-cis-11-vacceoyl-[acyl-carrier protein] → NAD+ + cis-octadec-11-enoyl-[acyl-carrier protein] (n-C18:1) in the cytoplasm. enoyl-[acyl-carrier-protein] reductase (NADH) (n-C18:1) (EC 1.3.1.9), encoded by fabI [b1288].
- H+ + NADPH + trans-3-cis-11-vacceoyl-[acyl-carrier protein] → NADP+ + cis-octadec-11-enoyl-[acyl-carrier protein] (n-C18:1) in the cytoplasm. enoyl-[acyl-carrier-protein] reductase (NADPH) (n-C18:1) (EC 1.3.1.10), encoded by fabI [b1288].
- acyl carrier protein + ATP + Hexadecanoate (n-C16:0) → AMP + Palmitoyl-ACP (n-C16:0ACP) + Diphosphate in the cytoplasm. acyl-[acyl-carrier-protein] synthetase  (n-C16:0) (EC 6.2.1.20), encoded by aas [b2836] and acpP [b1094].
- H2O + Palmitoyl-ACP (n-C16:0ACP) → acyl carrier protein + H+ + Hexadecanoate (n-C16:0) in the cytoplasm. fatty-acyl-ACP hydrolase (EC 3.1.2.14), encoded by acpH [b0404].
- acyl carrier protein + ATP + Hexadecenoate (n-C16:1) → AMP + cis-hexadec-9-enoyl-[acyl-carrier protein] (n-C16:1) + Diphosphate in the cytoplasm. acyl-[acyl-carrier-protein] synthetase  (n-C16:1) (EC 6.2.1.20), encoded by aas [b2836] and acpP [b1094].
- H2O + cis-hexadec-9-enoyl-[acyl-carrier protein] (n-C16:1) → acyl carrier protein + H+ + Hexadecenoate (n-C16:1) in the cytoplasm. fatty-acyl-ACP hydrolase (EC 3.1.2.14), encoded by acpH [b0404].
- acyl carrier protein + ATP + octadecenoate (n-C18:1) → AMP + cis-octadec-11-enoyl-[acyl-carrier protein] (n-C18:1) + Diphosphate in the cytoplasm. acyl-[acyl-carrier-protein] synthetase  (n-C18:1) (EC 6.2.1.20), encoded by aas [b2836] and acpP [b1094].
- acyl carrier protein + ATP + octadecanoate (n-C18:0) → AMP + Octadecanoyl-ACP (n-C18:0ACP) + Diphosphate in the cytoplasm. acyl-[acyl-carrier-protein] synthetase  (n-C18:0) (EC 6.2.1.20), encoded by aas [b2836] and acpP [b1094].
- acyl carrier protein + ATP + Dodecanoate (n-C12:0) → AMP + Dodecanoyl-ACP (n-C12:0ACP) + Diphosphate in the cytoplasm. acyl-[acyl-carrier-protein] synthetase  (n-C12:0) (EC 6.2.1.20), encoded by aas [b2836] and acpP [b1094].
- Dodecanoyl-ACP (n-C12:0ACP) + H2O → acyl carrier protein + Dodecanoate (n-C12:0) + H+ in the cytoplasm. fatty-acyl-ACP hydrolase (EC 3.1.2.14), encoded by acpH [b0404].
- acyl carrier protein + ATP + Decanoate (n-C10:0) → AMP + Decanoyl-ACP (n-C10:0ACP) + Diphosphate in the cytoplasm. acyl-[acyl-carrier-protein] synthetase  (n-C10:0) (EC 6.2.1.20), encoded by aas [b2836] and acpP [b1094].
- Decanoyl-ACP (n-C10:0ACP) + H2O → acyl carrier protein + Decanoate (n-C10:0) + H+ in the cytoplasm. fatty-acyl-ACP hydrolase (EC 3.1.2.14), encoded by acpH [b0404].
- acyl carrier protein + ATP + octanoate (n-C8:0) → AMP + Octanoyl-ACP (n-C8:0ACP) + Diphosphate in the cytoplasm. acyl-[acyl-carrier-protein] synthetase  (n-C8:0) (EC 6.2.1.20), encoded by aas [b2836] and acpP [b1094].
- H2O + Octanoyl-ACP (n-C8:0ACP) → acyl carrier protein + H+ + octanoate (n-C8:0) in the cytoplasm. fatty-acyl-ACP hydrolase (EC 3.1.2.14), encoded by acpH [b0404].
- H+ + NADPH + trans-3-cis-9-palmitoleoyl-[acyl-carrier protein] → cis-hexadec-9-enoyl-[acyl-carrier protein] (n-C16:1) + NADP+ in the cytoplasm. enoyl-[acyl-carrier-protein] reductase (NADPH) (n-C16:1) (EC 1.3.1.10), encoded by fabI [b1288].
- H2O + cis-tetradec-7-enoyl-[acyl-carrier protein] (n-C14:1) → acyl carrier protein + H+ + tetradecenoate (n-C14:1) in the cytoplasm. fatty-acyl-ACP hydrolase (EC 3.1.2.14), encoded by acpH [b0404].
- H+ + NADPH + trans-Hexadec-2-enoyl-[acyl-carrier protein] → NADP+ + Palmitoyl-ACP (n-C16:0ACP) in the cytoplasm. enoyl-[acyl-carrier-protein] reductase (NADPH) (n-C16:0) (EC 1.3.1.10), encoded by fabI [b1288].
- H+ + NADPH + trans-Tetradec-2-enoyl-[acyl-carrier protein] → Myristoyl-ACP (n-C14:0ACP) + NADP+ in the cytoplasm. enoyl-[acyl-carrier-protein] reductase (NADPH) (n-C14:0) (EC 1.3.1.10), encoded by fabI [b1288].
- H+ + NADPH + trans-Dodec-2-enoyl-[acyl-carrier protein] → Dodecanoyl-ACP (n-C12:0ACP) + NADP+ in the cytoplasm. enoyl-[acyl-carrier-protein] reductase (NADPH) (n-C12:0) (EC 1.3.1.10), encoded by fabI [b1288].
- H+ + NADPH + trans-Dec-2-enoyl-[acyl-carrier protein] → Decanoyl-ACP (n-C10:0ACP) + NADP+ in the cytoplasm. enoyl-[acyl-carrier-protein] reductase (NADPH) (n-C10:0) (EC 1.3.1.10), encoded by fabI [b1288].
- trans-Dec-2-enoyl-[acyl-carrier protein] ⇌ cis-dec-3-enoyl-[acyl-carrier protein] (n-C10:1) in the cytoplasm. trans-2-decenoyl-ACP isomerase, encoded by fabA [b0954].
- cis-dec-3-enoyl-[acyl-carrier protein] (n-C10:1) + H+ + Malonyl-[acyl-carrier protein] → 3-oxo-cis-dodec-5-enoyl-[acyl-carrier protein] + acyl carrier protein + CO2 in the cytoplasm. 3-oxoacyl-[acyl-carrier-protein] synthase (n-C12:1) (EC 2.3.1.41), encoded by fabB [b2323].
- 3-oxo-cis-dodec-5-enoyl-[acyl-carrier protein] + H+ + NADPH → (R)-3-hydroxy-cis-dodec-5-enoyl-[acyl-carrier protein] + NADP+ in the cytoplasm. 3-oxoacyl-[acyl-carrier-protein] reductase (n-C12:1) (EC 1.1.1.100), encoded by fabG [b1093].
- (R)-3-hydroxy-cis-dodec-5-enoyl-[acyl-carrier protein] → H2O + trans-3-cis-5-dodecenoyl-[acyl-carrier protein] in the cytoplasm. 3-hydroxyacyl-[acyl-carrier-protein] dehydratase (n-C12:1) (EC 4.2.1.61), encoded by fabZ [b0180] or fabA [b0954].
- H+ + NADH + trans-3-cis-5-dodecenoyl-[acyl-carrier protein] → cis-dodec-5-enoyl-[acyl-carrier protein] (n-C12:1) + NAD+ in the cytoplasm. enoyl-[acyl-carrier-protein] reductase (NADH) (n-C12:1) (EC 1.3.1.9), encoded by fabI [b1288].
- cis-dodec-5-enoyl-[acyl-carrier protein] (n-C12:1) + H+ + Malonyl-[acyl-carrier protein] → 3-oxo-cis-myristol-7-eoyl-[acyl-carrier protein] + acyl carrier protein + CO2 in the cytoplasm. 3-oxoacyl-[acyl-carrier-protein] synthase (n-C14:1) (EC 2.3.1.41), encoded by fabB [b2323].
- 3-oxo-cis-myristol-7-eoyl-[acyl-carrier protein] + H+ + NADPH → (R)-3-hydroxy-cis-myristol-7-eoyl-[acyl-carrier protein] + NADP+ in the cytoplasm. 3-oxoacyl-[acyl-carrier-protein] reductase (n-C14:1) (EC 1.1.1.100), encoded by fabG [b1093].
- (R)-3-hydroxy-cis-myristol-7-eoyl-[acyl-carrier protein] → H2O + trans-3-cis-7-myristoleoyl-[acyl-carrier protein] in the cytoplasm. 3-hydroxyacyl-[acyl-carrier-protein] dehydratase (n-C14:1) (EC 4.2.1.61), encoded by fabA [b0954] or fabZ [b0180].
- H+ + NADH + trans-3-cis-7-myristoleoyl-[acyl-carrier protein] → NAD+ + cis-tetradec-7-enoyl-[acyl-carrier protein] (n-C14:1) in the cytoplasm. enoyl-[acyl-carrier-protein] reductase (NADH) (n-C14:1) (EC 1.3.1.9), encoded by fabI [b1288].
- H+ + NADPH + trans-3-cis-7-myristoleoyl-[acyl-carrier protein] → NADP+ + cis-tetradec-7-enoyl-[acyl-carrier protein] (n-C14:1) in the cytoplasm. enoyl-[acyl-carrier-protein] reductase (NADPH) (n-C14:1) (EC 1.3.1.10), encoded by fabI [b1288].
- H+ + NADPH + trans-3-cis-5-dodecenoyl-[acyl-carrier protein] → cis-dodec-5-enoyl-[acyl-carrier protein] (n-C12:1) + NADP+ in the cytoplasm. enoyl-[acyl-carrier-protein] reductase (NADPH) (n-C12:1) (EC 1.3.1.10), encoded by fabI [b1288].
- H+ + NADPH + trans-Oct-2-enoyl-[acyl-carrier protein] → NADP+ + Octanoyl-ACP (n-C8:0ACP) in the cytoplasm. enoyl-[acyl-carrier-protein] reductase (NADPH) (n-C8:0) (EC 1.3.1.10), encoded by fabI [b1288].
- H+ + NADPH + trans-Hex-2-enoyl-[acyl-carrier protein] → Hexanoyl-ACP (n-C6:0ACP) + NADP+ in the cytoplasm. enoyl-[acyl-carrier-protein] reductase (NADPH) (n-C6:0) (EC 1.3.1.10), encoded by fabI [b1288].
- But-2-enoyl-[acyl-carrier protein] + H+ + NADPH → Butyryl-ACP (n-C4:0ACP) + NADP+ in the cytoplasm. enoyl-[acyl-carrier-protein] reductase (NADPH) (n-C4:0) (EC 1.3.1.10), encoded by fabI [b1288].
- 2 D-Alanine + ATP ⇌ ADP + D-Alanyl-D-alanine + H+ + Phosphate in the cytoplasm. D-alanine-D-alanine ligase (reversible) (EC 6.3.2.4), encoded by ddlA [b0381] or ddlB [b0092].
- D-Alanyl-D-alanine + ATP + UDP-N-acetylmuramoyl-L-alanyl-D-gamma-glutamyl-meso-2,6-diaminopimelate → ADP + H+ + Phosphate + UDP-N-acetylmuramoyl-L-alanyl-D-glutamyl-meso-2,6-diaminopimeloyl-D-alanyl-D-alanine in the cytoplasm. UDP-N-acetylmuramoyl-L-alanyl-D-glutamyl-meso-2,6-diaminopimeloyl-D-alanyl-D-alanine synthetase (EC 6.3.2.15), encoded by murF [b0086].
- Undecaprenyl phosphate + UDP-N-acetylmuramoyl-L-alanyl-D-glutamyl-meso-2,6-diaminopimeloyl-D-alanyl-D-alanine → Undecaprenyl-diphospho-N-acetylmuramoyl-L-alanyl-D-glutamyl-meso-2,6-diaminopimeloyl-D-alanyl-D-alanine + UMP in the cytoplasm. phospho-N-acetylmuramoyl-pentapeptide-transferase (meso-2,6-diaminopimelate) (EC 2.7.8.13), encoded by mraY [b0087].
- UDP-N-acetyl-D-glucosamine + Undecaprenyl-diphospho-N-acetylmuramoyl-L-alanyl-D-glutamyl-meso-2,6-diaminopimeloyl-D-alanyl-D-alanine → H+ + Undecaprenyl-diphospho-N-acetylmuramoyl-(N-acetylglucosamine)-L-ala-D-glu-meso-2,6-diaminopimeloyl-D-ala-D-ala + UDP in the cytoplasm. UDP-N-acetylglucosamine-N-acetylmuramyl-(pentapeptide)pyrophosphoryl-undecaprenol N-acetylglucosamine transferase (EC 2.4.1.227), encoded by murG [b0090].
- Ethanolamine → Acetaldehyde + Ammonium in the cytoplasm. Ethanolamine ammonia-lyase (EC 4.3.1.7), encoded by eutC [b2440] and eutB [b2441].
- ATP [cytoplasm] + CoA [cytoplasm] + Decanoate (n-C10:0) [periplasm] + H+ [periplasm] → AMP [cytoplasm] + Decanoyl-CoA (n-C10:0CoA) [cytoplasm] + H+ [cytoplasm] + Diphosphate [cytoplasm]. fatty-acid-CoA ligase (decanoate transport via vectoral Co-A coupling) (EC 6.2.1.3), encoded by fadD [b1805] or fadK [b1701].
- Decanoyl-CoA (n-C10:0CoA) + H2O → CoA + Decanoate (n-C10:0) + H+ in the cytoplasm. fatty-acid-CoA thioesterase (decanoate) (EC 3.1.2.2), encoded by tesB [b0452].
- ATP [cytoplasm] + CoA [cytoplasm] + Dodecanoate (n-C12:0) [periplasm] + H+ [periplasm] → AMP [cytoplasm] + Dodecanoyl-CoA (n-C12:0CoA) [cytoplasm] + H+ [cytoplasm] + Diphosphate [cytoplasm]. fatty-acid-CoA ligase (dodecanoate transport via vectoral Co-A coupling) (EC 6.2.1.3), encoded by fadK [b1701] or fadD [b1805].
- Dodecanoyl-CoA (n-C12:0CoA) + H2O → CoA + Dodecanoate (n-C12:0) + H+ in the cytoplasm. fatty-acid-CoA thioesterase (dodecanoate) (EC 3.1.2.2), encoded by tesB [b0452].
- ATP [cytoplasm] + CoA [cytoplasm] + H+ [periplasm] + tetradecanoate (n-C14:0) [periplasm] → AMP [cytoplasm] + H+ [cytoplasm] + Diphosphate [cytoplasm] + Tetradecanoyl-CoA (n-C14:0CoA) [cytoplasm]. fatty-acid-CoA ligase (tetradecanoate transport via vectoral Co-A coupling) (EC 6.2.1.3), encoded by fadK [b1701] or fadD [b1805].
- H2O + Tetradecanoyl-CoA (n-C14:0CoA) → CoA + H+ + tetradecanoate (n-C14:0) in the cytoplasm. fatty-acid-CoA thioesterase (tetradecanoate) (EC 3.1.2.2), encoded by tesB [b0452].
- ATP [cytoplasm] + CoA [cytoplasm] + H+ [periplasm] + tetradecenoate (n-C14:1) [periplasm] → AMP [cytoplasm] + H+ [cytoplasm] + Diphosphate [cytoplasm] + Tetradecenoyl-CoA (n-C14:1CoA) [cytoplasm]. fatty-acid-CoA ligase (tetradecenoate transport via vectoral Co-A coupling) (EC 6.2.1.3), encoded by fadK [b1701] or fadD [b1805].
- H2O + Tetradecenoyl-CoA (n-C14:1CoA) → CoA + H+ + tetradecenoate (n-C14:1) in the cytoplasm. fatty-acid-CoA thioesterase (tetradecenoate), encoded by tesB [b0452].
- ATP [cytoplasm] + CoA [cytoplasm] + H+ [periplasm] + Hexadecanoate (n-C16:0) [periplasm] → AMP [cytoplasm] + H+ [cytoplasm] + Palmitoyl-CoA (n-C16:0CoA) [cytoplasm] + Diphosphate [cytoplasm]. fatty-acid-CoA ligase (hexadecanoate transport via vectoral Co-A coupling) (EC 6.2.1.3), encoded by fadK [b1701] or fadD [b1805].
- H2O + Palmitoyl-CoA (n-C16:0CoA) → CoA + H+ + Hexadecanoate (n-C16:0) in the cytoplasm. fatty-acid-CoA thioesterase (hexadecanoate) (EC 3.1.2.2, 3.1.2.22), encoded by tesB [b0452].
- ATP [cytoplasm] + CoA [cytoplasm] + H+ [periplasm] + Hexadecenoate (n-C16:1) [periplasm] → AMP [cytoplasm] + H+ [cytoplasm] + Hexadecenoyl-CoA (n-C16:1CoA) [cytoplasm] + Diphosphate [cytoplasm]. fatty-acid-CoA ligase (hexadecenoate transport via vectoral Co-A coupling) (EC 6.2.1.3), encoded by fadD [b1805] or fadK [b1701].
- H2O + Hexadecenoyl-CoA (n-C16:1CoA) → CoA + H+ + Hexadecenoate (n-C16:1) in the cytoplasm. fatty-acid-CoA thioesterase (hexadecenoate), encoded by tesB [b0452].
- ATP [cytoplasm] + CoA [cytoplasm] + H+ [periplasm] + octadecanoate (n-C18:0) [periplasm] → AMP [cytoplasm] + H+ [cytoplasm] + Diphosphate [cytoplasm] + Stearoyl-CoA (n-C18:0CoA) [cytoplasm]. fatty-acid-CoA ligase (octadecanoate transport via vectoral Co-A coupling) (EC 6.2.1.3), encoded by fadK [b1701] or fadD [b1805].
- H2O + Stearoyl-CoA (n-C18:0CoA) → CoA + H+ + octadecanoate (n-C18:0) in the cytoplasm. fatty-acid-CoA thioesterase (octadecanoate) (EC 3.1.2.2), encoded by tesB [b0452].
- ATP [cytoplasm] + CoA [cytoplasm] + H+ [periplasm] + octadecenoate (n-C18:1) [periplasm] → AMP [cytoplasm] + H+ [cytoplasm] + Octadecenoyl-CoA (n-C18:1CoA) [cytoplasm] + Diphosphate [cytoplasm]. fatty-acid-CoA ligase (octadecenoate transport via vectoral Co-A coupling) (EC 6.2.1.3), encoded by fadD [b1805] or fadK [b1701].
- H2O + Octadecenoyl-CoA (n-C18:1CoA) → CoA + H+ + octadecenoate (n-C18:1) in the cytoplasm. fatty-acid-CoA thioesterase (octadecenoate), encoded by tesB [b0452].
- ATP [cytoplasm] + CoA [cytoplasm] + H+ [periplasm] + Hexanoate (n-C6:0) [periplasm] → AMP [cytoplasm] + H+ [cytoplasm] + Hexanoyl-CoA (n-C6:0CoA) [cytoplasm] + Diphosphate [cytoplasm]. fatty-acid-CoA ligase (hexanoate transport via vectoral Co-A coupling) (EC 6.2.1.3), encoded by fadD [b1805] or fadK [b1701].
- H2O + Hexanoyl-CoA (n-C6:0CoA) → CoA + H+ + Hexanoate (n-C6:0) in the cytoplasm. fatty-acid-CoA thioesterase (hexanoate), encoded by tesB [b0452].
- ATP [cytoplasm] + CoA [cytoplasm] + H+ [periplasm] + octanoate (n-C8:0) [periplasm] → AMP [cytoplasm] + H+ [cytoplasm] + Octanoyl-CoA (n-C8:0CoA) [cytoplasm] + Diphosphate [cytoplasm]. fatty-acid-CoA ligase (octanoate transport via vectoral Co-A coupling) (EC 6.2.1.3), encoded by fadD [b1805] or fadK [b1701].
- H2O + Octanoyl-CoA (n-C8:0CoA) → CoA + H+ + octanoate (n-C8:0) in the cytoplasm. fatty-acid-CoA thioesterase (octanoate), encoded by tesB [b0452].
- Acetyl-CoA + D-Glucosamine 1-phosphate → N-Acetyl-D-glucosamine 1-phosphate + CoA + H+ in the cytoplasm. glucosamine-1-phosphate N-acetyltransferase (EC 2.3.1.157), encoded by glmU [b3730].
- N-Acetyl-D-glucosamine 1-phosphate + H+ + UTP → Diphosphate + UDP-N-acetyl-D-glucosamine in the cytoplasm. UDP-N-acetylglucosamine diphosphorylase (EC 2.7.7.23), encoded by glmU [b3730].
- UDP-N-acetyl-D-glucosamine + Undecaprenyl phosphate → UMP + Undecaprenyl diphospho N-acetyl-glucosamine in the cytoplasm. UDP-N-acetylglucosamine:undecaprenylphosphate N-acetylglucosamine -1-phosphate transferase, encoded by wecA [b3784].
- UDP-N-acetyl-D-mannosaminouronate + Undecaprenyl diphospho N-acetyl-glucosamine → H+ + UDP + Undecaprenyl-diphospho-N-acetylglucosamine-N-acetylmannosaminuronate in the cytoplasm. UDP-N-acetyl-D-mannosaminuronic acid transferase (EC 2.4.1.180), encoded by rffM [b3794].
- dTDP-4-acetamido-4,6-dideoxy-D-galactose + Undecaprenyl-diphospho-N-acetylglucosamine-N-acetylmannosaminuronate → dTDP + H+ + Undecaprenyl-diphospho N-acetylglucosamine-N-acetylmannosaminuronate-N-acetamido-4,6-dideoxy-D-galactose in the cytoplasm. dTDP-N-4-acetamido-4,6-dideoxy-D-galactose transferase (EC 2.4.1.325), encoded by wecF [b4481].
- UDP-N-acetyl-D-glucosamine ⇌ UDP-N-acetyl-D-mannosamine in the cytoplasm. UDP-N-acetylglucosamine 2-epimerase (EC 5.1.3.14), encoded by wecB [b3786].
- H2O + 2 NAD+ + UDP-N-acetyl-D-mannosamine → 3 H+ + 2 NADH + UDP-N-acetyl-D-mannosaminouronate in the cytoplasm. UDP-N-acetyl-D-mannosamine oxidoreductase (EC 1.1.1.336), encoded by wecC [b3787].
- Phosphoenolpyruvate + UDP-N-acetyl-D-glucosamine → Phosphate + UDP-N-acetyl-3-O-(1-carboxyvinyl)-D-glucosamine in the cytoplasm. UDP-N-acetylglucosamine 1-carboxyvinyltransferase (EC 2.5.1.7), encoded by murA [b3189].
- H+ + NADPH + UDP-N-acetyl-3-O-(1-carboxyvinyl)-D-glucosamine → NADP+ + UDP-N-acetylmuramate in the cytoplasm. UDP-N-acetylenolpyruvoylglucosamine reductase (EC 1.1.1.158), encoded by murB [b3972].
- L-Alanine + ATP + UDP-N-acetylmuramate → ADP + H+ + Phosphate + UDP-N-acetylmuramoyl-L-alanine in the cytoplasm. UDP-N-acetylmuramoyl-L-alanine synthetase (EC 6.3.2.8), encoded by murC [b0091].
- ATP + D-Glutamate + UDP-N-acetylmuramoyl-L-alanine → ADP + H+ + Phosphate + UDP-N-acetylmuramoyl-L-alanyl-D-glutamate in the cytoplasm. UDP-N-acetylmuramoyl-L-alanyl-D-glutamate synthetase (EC 6.3.2.9), encoded by murD [b0088].
- meso-2,6-Diaminoheptanedioate + ATP + UDP-N-acetylmuramoyl-L-alanyl-D-glutamate → ADP + H+ + Phosphate + UDP-N-acetylmuramoyl-L-alanyl-D-gamma-glutamyl-meso-2,6-diaminopimelate in the cytoplasm. UDP-N-acetylmuramoyl-L-alanyl-D-glutamyl-meso-2,6-diaminopimelate synthetase (EC 6.3.2.13), encoded by murE [b0085].
- dTTP + D-Glucose 1-phosphate + H+ → dTDPglucose + Diphosphate in the cytoplasm. glucose-1-phosphate thymidylyltransferase (EC 2.7.7.24), encoded by rfbA [b2039] or rffH [b3789].
- dTDPglucose → dTDP-4-dehydro-6-deoxy-D-glucose + H2O in the cytoplasm. dTDPglucose 4,6-dehydratase (EC 4.2.1.46), encoded by rffG [b3788] or rfbB [b2041].
- dTDP-4-dehydro-6-deoxy-D-glucose + L-Glutamate → 2-Oxoglutarate + dTDP-4-amino-4,6-dideoxy-D-galactose in the cytoplasm. dTDP-4-amino-4,6-dideoxy-D-glucose transaminase (EC 2.6.1.33), encoded by wecE [b3791].
- Acetyl-CoA + dTDP-4-amino-4,6-dideoxy-D-galactose → CoA + dTDP-4-acetamido-4,6-dideoxy-D-galactose + H+ in the cytoplasm. dTDP-4-amino-4,6-dideoxy-D-glucose acetyltransferase (EC 2.3.1.210), encoded by rffC [b3790].
- dTDP-4-dehydro-6-deoxy-D-glucose → dTDP-4-dehydro-6-deoxy-L-mannose in the cytoplasm. dTDP-4-dehydrorhamnose 3,5-epimerase (EC 5.1.3.13), encoded by rfbC [b2038].
- dTDP-4-dehydro-6-deoxy-L-mannose + H+ + NADPH → dTDP-L-rhamnose + NADP+ in the cytoplasm. dTDP-4-dehydrorhamnose reductase (EC 1.1.1.133), encoded by rfbD [b2040].
- D-Glucose 1-phosphate + H+ + UTP → Diphosphate + UDPglucose in the cytoplasm. UTP-glucose-1-phosphate uridylyltransferase (irreversible) (EC 2.7.7.9), encoded by galU [b1236].
- H2O + 2 NAD+ + UDPglucose → 3 H+ + 2 NADH + UDP-D-glucuronate in the cytoplasm. UDPglucose 6-dehydrogenase (EC 1.1.1.22), encoded by ugd [b2028].
- D-Fructose 6-phosphate + L-Glutamine → D-Glucosamine 6-phosphate + L-Glutamate in the cytoplasm. glutamine-fructose-6-phosphate transaminase (EC 2.6.1.16), encoded by glmS [b3729].
- D-Glucosamine 1-phosphate ⇌ D-Glucosamine 6-phosphate in the cytoplasm. phosphoglucosamine mutase (EC 5.4.2.10), encoded by glmM [b3176].
- D-Glutamate ⇌ L-Glutamate in the cytoplasm. glutamate racemase (EC 5.1.1.3), encoded by murI [b3967].
- H2O + 1D-myo-Inositol 1-phosphate → myo-Inositol + Phosphate in the cytoplasm. myo-inositol 1-phosphatase (EC 3.1.3.25), encoded by suhB [b2533].
- H2O + Undecaprenyl diphosphate → H+ + Phosphate + Undecaprenyl phosphate in the cytoplasm. undecaprenyl-diphosphatase (EC 3.6.1.27), encoded by ybjG [b0841] or pgpB [b1278] or bacA [b3057].
- H2O + Undecaprenyl diphosphate → H+ + Phosphate + Undecaprenyl phosphate in the periplasm. undecaprenyl-diphosphatase (periplasm) (EC 3.6.1.27), encoded by pgpB [b1278] or bacA [b3057] or ybjG [b0841].
- UDPgalactose → UDP-D-galacto-1,4-furanose in the cytoplasm. UDPgalactopyranose mutase (EC 5.4.99.9), encoded by glf [b2036].
- GDP-4-dehydro-6-deoxy-D-mannose → GDP-4-oxo-L-fucose in the cytoplasm. GDP-4-dehydro-6-deoxy-D-mannose epimerase (EC 5), encoded by fcl [b2052].
- GDP-4-oxo-L-fucose + H+ + NADPH → GDP-L-fucose + NADP+ in the cytoplasm. GDP-4-oxo-L-fucose reductase (EC 1.1.1.271), encoded by fcl [b2052].
- GDP-D-mannose + H2O → GDP + H+ + D-Mannose in the cytoplasm. GDP-mannose mannosyl hydrolase, encoded by gmm [b2051].
- GDP-D-mannose + H2O → GMP + 2 H+ + D-Mannose 1-phosphate in the cytoplasm. GDP-mannose phyrophosphatase (EC 3.6.1.-, 3.6.1.21), encoded by nudK [b2467].
- GDP + H+ + D-Mannose 1-phosphate → GDP-D-mannose + Phosphate in the cytoplasm. mannose-1-phosphate guanylyltransferase (GDP) (EC 2.7.7.22), encoded by cpsB [b2049].
- GDP-D-mannose → GDP-4-dehydro-6-deoxy-D-mannose + H2O in the cytoplasm. GDP-D-mannose dehydratase (EC 4.2.1.47), encoded by gmd [b2053].

Genes: fabA, fabZ, fabG, fabB, fabF, aas, acpP, wecF, wecA, rffM, ddlA, ddlB, fabI, eutC, eutB, acpH, tesB, fadD, fadK, glmU, rfbA, rffH, galU, fcl, gmm, nudK, glmS, murI, gmd, cpsB, suhB, mraY, glmM, rffC, wecE, rfbC, rfbD, rffG, rfbB, murE, wecC, wecB, murA, murG, murD, murC, murB, ybjG, pgpB, bacA, glf, ugd, murF